L_lactis_310 (DriesClose/Validation-PaRMMoSaHN): adenosine deoxyribonucleotides de novo biosynthesis
Organism: an organism or community that the file does not name
17 reactions and 3 genes.

reaction | equation | compartment | EC | gene rule | PMID
rxn00107_c0: ATP:2'-deoxy-5-hydroxymethylcytidine-5'-diphosphate phosphotransferase | ATP + 2'-Deoxy-5-hydroxymethylcytidine-5'-diphosphate <=> ADP + 2'-Deoxy-5-hydroxymethylcytidine-5'-triphosphate | cytosol | 2.7.4.6 | MAHDIM_11880 | -
rxn00117_c0: ATP:UDP phosphotransferase | ATP + UDP <=> ADP + UTP | cytosol | 2.7.4.6 | MAHDIM_11880 | -
rxn00237_c0: ATP:GDP phosphotransferase | ATP + GDP <=> ADP + GTP | cytosol | 2.7.4.6 | MAHDIM_11880 | -
rxn00238_c0: ATP:nucleoside-diphosphate phosphotransferase | ATP + NDP <=> ADP + NTP | cytosol | 2.7.4.6 | MAHDIM_11880 | -
rxn00409_c0: ATP:CDP phosphotransferase | ATP + CDP <=> ADP + CTP | cytosol | 2.7.4.6 | MAHDIM_11880 | -
rxn00515_c0: ATP:IDP phosphotransferase | ATP + IDP <=> ADP + ITP | cytosol | 2.7.4.6 | MAHDIM_11880 | -
rxn01512_c0: ATP:dTDP phosphotransferase | ATP + dTDP <=> ADP + TTP | cytosol | 2.7.4.6 | MAHDIM_11880 | -
rxn02517_c0: ATP:dIDP phosphotransferase | ATP + dIDP <=> ADP + dITP | cytosol | 2.7.4.6 | MAHDIM_11880 | -
rxn00839_c0: ATP:dADP phosphotransferase | ATP + dADP <=> ADP + dATP | cytosol | 2.7.4.6 | MAHDIM_11880 | -
rxn01353_c0: ATP:dGDP phosphotransferase | ATP + dGDP <=> ADP + dGTP | cytosol | 2.7.4.6 | MAHDIM_11880 | -
rxn01673_c0: ATP:dCDP phosphotransferase | ATP + dCDP <=> ADP + dCTP | cytosol | 2.7.4.6 | MAHDIM_11880 | -
rxn01678_c0: ATP:dUDP phosphotransferase | ATP + dUDP <=> ADP + dUTP | cytosol | 2.7.4.6 | MAHDIM_11880 | -
rxn05231_c0: 2'-Deoxyadenosine 5'-diphosphate:oxidized-thioredoxin 2'-oxidoreductase | ADP + trdrd => H2O + dADP + trdox | cytosol | 1.17.4.1 | MAHDIM_05965 and MAHDIM_05970 | -
rxn06641_c0: 2'-Deoxyribonucleoside diphosphate:oxidized-thioredoxin 2'-oxidoreductase | H2O + trdox + 2'-Deoxyribonucleoside diphosphate <=> trdrd + Ribonucleoside diphosphate | cytosol | 1.17.4.1 | MAHDIM_05965 and MAHDIM_05970 | -
rxn05233_c0: 2'-Deoxyguanosine 5'-diphosphate:oxidized-thioredoxin 2'-oxidoreductase | GDP + trdrd => H2O + dGDP + trdox | cytosol | 1.17.4.1 | MAHDIM_05965 and MAHDIM_05970 | -
rxn06075_c0: 2'-Deoxyuridine 5'-diphosphate:oxidized-thioredoxin 2'-oxidoreductase | UDP + trdrd => H2O + dUDP + trdox | cytosol | 1.17.4.1 | MAHDIM_05965 and MAHDIM_05970 | -
rxn06076_c0: 2'-Deoxycytidine diphosphate:oxidized-thioredoxin 2'-oxidoreductase | CDP + trdrd => H2O + dCDP + trdox | cytosol | 1.17.4.1 | MAHDIM_05965 and MAHDIM_05970 | -

Genes: MAHDIM_11880, MAHDIM_05965, MAHDIM_05970